One subsystem of bin23.mdl (vicru93/Community-scale-metabolic-modelling-in-AD), a genome-scale metabolic model of an organism or community that the file does not name: 10 reactions and 13 genes.
The model file names no subsystems; reactions are grouped by the subsystem or pathway that their identifiers have in BiGG, VMH, KEGG or MetaCyc, so a group may be only a fragment of its pathway.

1. GTP:alpha-D-mannose-1-phosphate guanylyltransferase, EC 2.7.7.13
   GTP + D-Mannose1-phosphate => PPi + GDP-mannose  (cytosol)
   Genes: PetrimonasSp_IBARAKI.CDS.689_mRNA and PetrimonasSp_IBARAKI.CDS.689

2. D-sorbitol-6-phosphate:NAD 2-oxidoreductase, EC 1.1.1.140
   NAD + Sorbitol 6-phosphate <=> NADH + H+ + D-fructose-6-phosphate  (cytosol)
   Genes: PetrimonasSp_IBARAKI.CDS.1293

3. D-Fructose 1-phosphate D-glyceraldehyde-3-phosphate-lyase, EC 4.1.2.13
   D-fructose-1-phosphate <=> Glycerone-phosphate + D-Glyceraldehyde  (cytosol)
   Genes: PetrimonasSp_IBARAKI.CDS.1643_mRNA and PetrimonasSp_IBARAKI.CDS.1643 and PetrimonasSp_IBARAKI.CDS.663 and PetrimonasSp_IBARAKI.CDS.663_mRNA

4. L-Rhamnulose-1-phosphate lactaldehyde-lyase, EC 4.1.2.19
   L-Rhamnulose 1-phosphate <=> Glycerone-phosphate + L-Lactaldehyde  (cytosol)
   Genes: PetrimonasSp_IBARAKI.CDS.647 and PetrimonasSp_IBARAKI.CDS.647_mRNA

5. GDP:D-mannose-1-phosphate guanylyltransferase, EC 2.7.7.22
   GDP + D-Mannose1-phosphate => Phosphate + GDP-mannose  (cytosol)
   Genes: PetrimonasSp_IBARAKI.CDS.689_mRNA and PetrimonasSp_IBARAKI.CDS.689

6. L-Rhamnose ketol-isomerase, EC 5.3.1.14
   L-Rhamnose <=> L-Rhamnulose  (cytosol)
   Genes: PetrimonasSp_IBARAKI.CDS.649 and PetrimonasSp_IBARAKI.CDS.205

7. ATP:L-rhamnulose 1-phosphotransferase, EC 2.7.1.5
   ATP + L-Rhamnulose => ADP + H+ + L-Rhamnulose 1-phosphate  (cytosol)
   Genes: PetrimonasSp_IBARAKI.CDS.207 and PetrimonasSp_IBARAKI.CDS.207_mRNA

8. L-Rhamnose ketol-isomerase, EC 5.3.1.14
   beta-L-Rhamnose <=> L-Rhamnulose  (cytosol)
   Genes: PetrimonasSp_IBARAKI.CDS.649 and PetrimonasSp_IBARAKI.CDS.205

9. L-Rhamnose ketol-isomerase, EC 5.3.1.14
   alpha-L-Rhamnose <=> L-Rhamnulose  (cytosol)
   Genes: PetrimonasSp_IBARAKI.CDS.649 and PetrimonasSp_IBARAKI.CDS.205

10. ATP:D-fructose-1-phosphate 6-phosphotransferase, EC 2.7.1.56
   ATP + D-fructose-1-phosphate => ADP + H+ + D-fructose-1,6-bisphosphate  (cytosol)

Subsystem: Fructose and mannose metabolism